# Valine, leucine and isoleucine biosynthesis - Vibrio cholerae O1 2012EL-2176
KEGG pathway vcq00290
Organism: Vibrio cholerae O1 2012EL-2176 (Prokaryotes > Bacteria > other Gammaproteobacteria > Vibrio)
Derived from the reference map by orthology, which does not show that the pathway is active here.
Class: Metabolism > Amino acid metabolism

[Valine/isoleucine biosynthesis, pyruvate => valine / 2-oxobutanoate => isoleucine (module M00019, complete in this genome)]
1) Pyruvate => (S)-2-Acetolactate. (S)-2-Acetolactate + CO2 <=> 2 Pyruvate (R00226, EC 2.2.1.6). Catalysed by acetolactate synthase I/II/III large subunit: EN18_11125, EN18_15445, EN18_17400; acetolactate synthase I/III small subunit: ilvH (EN18_15440); acetolactate synthase II small subunit: EN18_17405.
2) (S)-2-Acetolactate <=> 3-Hydroxy-3-methyl-2-oxobutanoic acid (R05071, EC 1.1.1.86). Catalysed by ketol-acid reductoisomerase: EN18_17690.
3) 3-Hydroxy-3-methyl-2-oxobutanoic acid <=> (R)-2,3-Dihydroxy-3-methylbutanoate. (R)-2,3-Dihydroxy-3-methylbutanoate + NADP+ <=> 3-Hydroxy-3-methyl-2-oxobutanoic acid + NADPH + H+ (R04440, EC 1.1.1.86). Catalysed by ketol-acid reductoisomerase: EN18_17690.
  Alternative to steps 2-3: (S)-2-Acetolactate => (R)-2,3-Dihydroxy-3-methylbutanoate. (R)-2,3-Dihydroxy-3-methylbutanoate + NADP+ <=> (S)-2-Acetolactate + NADPH + H+ (R04439, EC 1.1.1.86). Catalysed by ketol-acid reductoisomerase: EN18_17690.
4) (R)-2,3-Dihydroxy-3-methylbutanoate => 3-Methyl-2-oxobutanoic acid. (R)-2,3-Dihydroxy-3-methylbutanoate <=> 3-Methyl-2-oxobutanoic acid + H2O (R04441, EC 4.2.1.9). Catalysed by dihydroxy-acid dehydratase: EN18_17415.
5) 3-Methyl-2-oxobutanoic acid => L-Valine. L-Valine + 2-Oxoglutarate <=> 3-Methyl-2-oxobutanoic acid + L-Glutamate (R01214, EC 2.6.1.42). Catalysed by branched-chain amino acid aminotransferase: EN18_17410.
6) New starting compound: 2-Oxobutanoate => (S)-2-Aceto-2-hydroxybutanoate. Pyruvate + 2-Oxobutanoate <=> (S)-2-Aceto-2-hydroxybutanoate + CO2 (R08648, EC 2.2.1.6). Catalysed by acetolactate synthase I/II/III large subunit: EN18_11125, EN18_15445, EN18_17400; acetolactate synthase I/III small subunit: ilvH; acetolactate synthase II small subunit: EN18_17405.
7) (S)-2-Aceto-2-hydroxybutanoate <=> (R)-3-Hydroxy-3-methyl-2-oxopentanoate (R05069, EC 1.1.1.86). Catalysed by ketol-acid reductoisomerase: EN18_17690.
8) (R)-3-Hydroxy-3-methyl-2-oxopentanoate <=> (R)-2,3-Dihydroxy-3-methylpentanoate. (R)-2,3-Dihydroxy-3-methylpentanoate + NADP+ <=> (R)-3-Hydroxy-3-methyl-2-oxopentanoate + NADPH + H+ (R05068, EC 1.1.1.86). Catalysed by ketol-acid reductoisomerase: EN18_17690.
9) (R)-2,3-Dihydroxy-3-methylpentanoate => (S)-3-Methyl-2-oxopentanoic acid. (R)-2,3-Dihydroxy-3-methylpentanoate <=> (S)-3-Methyl-2-oxopentanoic acid + H2O (R05070, EC 4.2.1.9). Catalysed by dihydroxy-acid dehydratase: EN18_17415.
10) (S)-3-Methyl-2-oxopentanoic acid => L-Isoleucine. L-Isoleucine + 2-Oxoglutarate <=> (S)-3-Methyl-2-oxopentanoic acid + L-Glutamate (R02199, EC 2.6.1.42). Catalysed by branched-chain amino acid aminotransferase: EN18_17410.

[Leucine biosynthesis, 2-oxoisovalerate => 2-oxoisocaproate (module M00432, complete in this genome)]
1) 3-Methyl-2-oxobutanoic acid + Acetyl-CoA => alpha-Isopropylmalate. alpha-Isopropylmalate + CoA <=> Acetyl-CoA + 3-Methyl-2-oxobutanoic acid + H2O (R01213, EC 2.3.3.13). Catalysed by 2-isopropylmalate synthase: EN18_15475.
2) alpha-Isopropylmalate <=> (2R,3S)-3-Isopropylmalate. alpha-Isopropylmalate <=> 2-Isopropylmaleate + H2O (R03968, EC 4.2.1.33). Catalysed by 3-isopropylmalate/(R)-2-methylmalate dehydratase large subunit: EN18_15485; 3-isopropylmalate/(R)-2-methylmalate dehydratase small subunit: leuD (EN18_15490). Then: (2R,3S)-3-Isopropylmalate <=> 2-Isopropylmaleate + H2O (R04001, EC 4.2.1.33). Catalysed by 3-isopropylmalate/(R)-2-methylmalate dehydratase large subunit: EN18_15485; 3-isopropylmalate/(R)-2-methylmalate dehydratase small subunit: leuD.
3) (2R,3S)-3-Isopropylmalate => 4-Methyl-2-oxopentanoate. (2R,3S)-3-Isopropylmalate + NAD+ <=> (2S)-2-Isopropyl-3-oxosuccinate + NADH + H+ (R04426, EC 1.1.1.85). Catalysed by 3-isopropylmalate dehydrogenase: EN18_15480. Then: 4-Methyl-2-oxopentanoate + CO2 <=> (2S)-2-Isopropyl-3-oxosuccinate (R01652). Non-enzymatic.

[Isoleucine biosynthesis, pyruvate => 2-oxobutanoate (module M00535, partly present)]
1) Pyruvate => (R)-2-Methylmalate. Reaction R07399. No gene is listed for this step.
2) (R)-2-Methylmalate => 2-Methylmaleate. (R)-2-Methylmalate <=> 2-Methylmaleate + H2O (R03896, EC 4.2.1.35). Catalysed by 3-isopropylmalate/(R)-2-methylmalate dehydratase large subunit: EN18_15485; 3-isopropylmalate/(R)-2-methylmalate dehydratase small subunit: leuD.
3) 2-Methylmaleate => D-erythro-3-Methylmalate. 2-Methylmaleate + H2O <=> D-erythro-3-Methylmalate (R03898, EC 4.2.1.35). Catalysed by 3-isopropylmalate/(R)-2-methylmalate dehydratase large subunit: EN18_15485; 3-isopropylmalate/(R)-2-methylmalate dehydratase small subunit: leuD.
4) D-erythro-3-Methylmalate => 2-Oxobutanoate. 2-Oxobutanoate + CO2 + NADH + H+ <=> D-erythro-3-Methylmalate + NAD+ (R00994, EC 1.1.1.85). Catalysed by 3-isopropylmalate dehydrogenase: EN18_15480.

[Further reactions]
  L-Threonine => 2-Oxobutanoate. L-Threonine <=> 2-Oxobutanoate + Ammonia (R00996, EC 4.3.1.19). Catalysed by threonine dehydratase: EN18_17420.
  3-Methyl-2-oxobutanoic acid <=> L-Valine. L-Valine + Pyruvate <=> 3-Methyl-2-oxobutanoic acid + L-Alanine (R01215, EC 2.6.1.66). Catalysed by valine--pyruvate aminotransferase: avtA (EN18_17460); alanine-synthesizing transaminase: EN18_12990.
  L-Leucine <=> 4-Methyl-2-oxopentanoate. L-Leucine + 2-Oxoglutarate <=> 4-Methyl-2-oxopentanoate + L-Glutamate (R01090, EC 2.6.1.42). Catalysed by branched-chain amino acid aminotransferase: EN18_17410.

[Modules complete in this genome]
  Valine/isoleucine biosynthesis, pyruvate => valine / 2-oxobutanoate => isoleucine (M00019)
  Isoleucine biosynthesis, threonine => 2-oxobutanoate => isoleucine (M00570)
  Leucine biosynthesis, 2-oxoisovalerate => 2-oxoisocaproate (M00432)
